Peptidoglycan Metabolism in an organism or community that the file does not name
Subsystem of universe_draft (cdanielmachado/carveme), a genome-scale metabolic model of an organism or community that the file does not name. It holds 19 reactions.
The model file names no subsystems; reactions are grouped by the subsystem or pathway that their identifiers have in BiGG, VMH, KEGG or MetaCyc, so a group may be only a fragment of its pathway.

1. Peptidoglycan subunit synthesis (PPTGS)
   Undecaprenyl-diphospho-N-acetylmuramoyl-(N-acetylglucosamine)-L-ala-D-glu-meso-2,6-diaminopimeloyl-D-ala-D-ala <-> H+ + Undecaprenyl diphosphate + Peptidoglycan subunit of Escherichia coli  (cytosol)

2. PPTGS TB1 (PPTGS_TB1)
   Undecaprenyl-diphospho-N-acetylmuramoyl-(N-acetylglucosamine)-L-alanyl-D-glutamyl-L-lysyl-D-alanyl-D-alanine <-> H+ + Undecaprenyl diphosphate + Peptidoglycan subunit (for Mycobacterium tuberculosis)  (cytosol)

3. PPTGS TB2 (PPTGS_TB2)
   Undecaprenyl-diphospho-N-acetylmuramoyl-(N-acetylglucosamine)-L-alanyl-gamma-D-glutamyl-L-lysyl-D-alanyl-D-alanine <-> H+ + Undecaprenyl diphosphate + Peptidoglycan subunit (for Mycobacterium tuberculosis)  (cytosol)

4. UAAGLS1, EC 6.3.2.7
   ATP + L-Lysine + UDP-N-acetylmuramoyl-L-alanyl-D-glutamate <-> ADP + H+ + Phosphate + UDP-N-acetylmuramoyl-L-alanyl-D-glutamyl-L-lysine  (cytosol)

5. UDP N acetylmuramoyl L alanyl D glutamyl L lysyl D alanyl D alanine synthetase alpha glutamate (UGLDDS1), EC 6.3.2.10
   D-Alanyl-D-alanine + ATP + UDP-N-acetylmuramoyl-L-alanyl-D-glutamyl-L-lysine <-> ADP + Phosphate + UDP-N-acetylmuramoyl-L-alanyl-D-glutamyl-L-lysyl-D-alanyl-D-alanine  (cytosol)

6. Phospho N acetylmuramoyl pentapeptide transferase alpha glutamate (PAPPT1), EC 2.7.8.13
   Undecaprenyl phosphate + UDP-N-acetylmuramoyl-L-alanyl-D-glutamyl-L-lysyl-D-alanyl-D-alanine <-> UMP + Undecaprenyl-diphospho-N-acetylmuramoyl-L-alanyl-D-glutamyl-L-lysyl-D-alanyl-D-alanine  (cytosol)

7. UDP N acetylglucosamine N acetylmuramyl pentapeptide pyrophosphoryl undecaprenol N acetylglucosamine transferase (UAGPT1), EC 2.4.1.227
   UDP-N-acetyl-D-glucosamine + Undecaprenyl-diphospho-N-acetylmuramoyl-L-alanyl-D-glutamyl-L-lysyl-D-alanyl-D-alanine <-> H+ + UDP + Undecaprenyl-diphospho-N-acetylmuramoyl-(N-acetylglucosamine)-L-alanyl-D-glutamyl-L-lysyl-D-alanyl-D-alanine  (cytosol)

8. GLNSP1, EC 6.3.1.2
   ATP + Ammonium + Undecaprenyl-diphospho-N-acetylmuramoyl-(N-acetylglucosamine)-L-alanyl-D-glutamyl-L-lysyl-D-alanyl-D-alanine <-> ADP + H+ + Phosphate + Undecaprenyl-diphospho-N-acetylmuramoyl-(N-acetylglucosamine)-L-alanyl-D-glutaminyl-L-lysyl-D-alanyl-D-alanine  (cytosol)

9. Phospho-N-acetylmuramoyl-pentapeptide-transferase (gamma-glutamate) (PAPPT2), EC 2.7.8.13
   Undecaprenyl phosphate + UDP-N-acetylmuramoyl-L-alanyl-gamma-D-glutamyl-L-lysyl-D-alanyl-D-alanine <-> UMP + Undecaprenyl-diphospho-N-acetylmuramoyl-L-alanyl-gamma-D-glutamyl-L-lysyl-D-alanyl-D-alanine  (cytosol)

10. UDP-N-acetylglucosamine-N-acetylmuramyl-(pentapeptide)pyrophosphoryl-undecaprenol N-acetylglucosamine transferase (UAGPT2), EC 2.4.1.227
   UDP-N-acetyl-D-glucosamine + Undecaprenyl-diphospho-N-acetylmuramoyl-L-alanyl-gamma-D-glutamyl-L-lysyl-D-alanyl-D-alanine <-> H+ + UDP + Undecaprenyl-diphospho-N-acetylmuramoyl-(N-acetylglucosamine)-L-alanyl-gamma-D-glutamyl-L-lysyl-D-alanyl-D-alanine  (cytosol)

11. Glutamine synthetase (uaaGgla) (GLNSP2), EC 6.3.1.2
   ATP + Ammonium + Undecaprenyl-diphospho-N-acetylmuramoyl-(N-acetylglucosamine)-L-alanyl-gamma-D-glutamyl-L-lysyl-D-alanyl-D-alanine <-> ADP + H+ + Phosphate + Undecaprenyl-diphospho-N-acetylmuramoyl-(N-acetylglucosamine)-L-alanyl-D-isoglutaminyl-L-lysyl-D-alanyl-D-alanine  (cytosol)

12. PGPPT3
   Undecaprenyl phosphate + UDP-N-glycolylmuramoyl-L-alanyl-D-glutamyl-meso-2,6-diaminopimeloyl-D-alanyl-D-alanine <-> UMP + Undecaprenyl-diphospho-N-glycolylmuramoyl-L-alanyl-D-glutamyl-meso-2,6-diaminopimeloyl-D-alanyl-D-alanine  (cytosol)

13. UGGPT3
   UDP-N-acetyl-D-glucosamine + Undecaprenyl-diphospho-N-glycolylmuramoyl-L-alanyl-D-glutamyl-meso-2,6-diaminopimeloyl-D-alanyl-D-alanine <-> H+ + UDP + Undecaprenyl-diphospho-N-glycolylmuramoyl-(N-acetylglucosamine)-L-ala-D-glu-meso-2,6-diaminopimeloyl-D-ala-D-ala  (cytosol)

14. UDP-N-acetylmuramoyl-L-alanyl-D-glutamyl-L-lysine synthetase (gamma-glutamate) (UAAGLS2), EC 6.3.2.7
   ATP + L-Lysine + UDP-N-acetylmuramoyl-L-alanyl-D-glutamate <-> ADP + H+ + Phosphate + UDP-N-acetylmuramoyl-L-alanyl-gamma-D-glutamyl-L-lysine  (cytosol)

15. UDP-N-acetylmuramoyl-L-alanyl-D-glutamyl-L-lysyl-D-alanyl-D-alanine synthetase (gamma-glutamate) (UGLDDS2), EC 6.3.2.10
   D-Alanyl-D-alanine + ATP + UDP-N-acetylmuramoyl-L-alanyl-gamma-D-glutamyl-L-lysine <-> ADP + Phosphate + UDP-N-acetylmuramoyl-L-alanyl-gamma-D-glutamyl-L-lysyl-D-alanyl-D-alanine  (cytosol)

16. UGMAS
   L-Alanine + ATP + UDP-N-glycolylmuramate <-> ADP + H+ + Phosphate + UDP-N-glycolylmuramoyl-L-alanine  (cytosol)

17. UGMAGS
   ATP + D-Glutamate + UDP-N-glycolylmuramoyl-L-alanine <-> ADP + H+ + Phosphate + UDP-N-glycolylmuramoyl-L-alanyl-D-glutamate  (cytosol)

18. UGAGDS
   Meso-2,6-Diaminoheptanedioate + ATP + UDP-N-glycolylmuramoyl-L-alanyl-D-glutamate <-> ADP + H+ + Phosphate + UDP-N-glycolylmuramoyl-L-alanyl-D-gamma-glutamyl-meso-2,6-diaminopimelate  (cytosol)

19. UGMDDS2
   D-Alanyl-D-alanine + ATP + UDP-N-glycolylmuramoyl-L-alanyl-D-gamma-glutamyl-meso-2,6-diaminopimelate <-> ADP + H+ + Phosphate + UDP-N-glycolylmuramoyl-L-alanyl-D-glutamyl-meso-2,6-diaminopimeloyl-D-alanyl-D-alanine  (cytosol)